output_orthofinder_from_HS (PaulineGHG/aucomana): Reactions with no subsystem (part 1 of 3)
Organism: an organism or community that the file does not name
509 reactions and 519 genes.

reaction | equation | compartment | EC | gene rule | PMID
1.17.4.2-RXN: anaerobic ribonucleoside-triphosphate reductase | a ribonucleoside triphosphate + a reduced thioredoxin -> a 2'-deoxyribonucleoside 5'-triphosphate + an oxidized thioredoxin + H2O | cytosol | - | c5337 | -
1.2.7.5-RXN: aldehyde ferredoxin oxidoreductase | an aldehyde + H2O + 2 an oxidized ferredoxin [iron-sulfur] cluster -> a carboxylate + 3 H+ + 2 a reduced ferredoxin [iron-sulfur] cluster | cytosol | - | c2067 | -
1.7.2.3-RXN: trimethylamine-N-oxide reductase | trimethylamine N-oxide + 2 a reduced c-type cytochrome + 3 H+ -> trimethylamine + 2 an oxidized c-type cytochrome + H2O | cytosol | - | (c2286) or (c2287) or (c1133) | -
1.8.1.4-RXN: transcriptional regulator, GntR family | a [lipoyl-carrier protein]-N6-[(R)-dihydrolipoyl]-L-lysine + NAD+ -> a [lipoyl-carrier protein]-N6-[(R)-lipoyl]-L-lysine + NADH + H+ | cytosol | - | (c0145) or (c0140) | -
1.8.4.12-RXN: methionine-R-sulfoxide reductase | a protein-L-methionine-(R)-S-oxide + a reduced thioredoxin -> a [protein]-L-methionine + an oxidized thioredoxin + H2O | cytosol | - | c2183 | -
1.8.4.13-RXN: methionine-S-sulfoxide reductase | a reduced thioredoxin + L-methionine-(S)-S-oxide -> L-methionine + an oxidized thioredoxin + H2O | cytosol | - | c5317 | -
RXN-18602: O-succinylhomoserine (thiol)-lyase | O-succinyl-L-homoserine + methanethiol <-> L-methionine + succinate + H+ | cytosol | - | c4892 | -
RXN0-6948: amino-acid N-acetyltransferase | L-methionine + acetyl-CoA -> N-acetyl-L-methionine + CoA + H+ | cytosol | - | c3412 | -
3-OXOACID-COA-TRANSFERASE-RXN: 3-oxoacid CoA-transferase, B subunit | succinyl-CoA + a 3-oxoacid <-> succinate + a 2,3,4-saturated 3-oxoacyl-CoA | cytosol | - | c2765 | -
RXN-15378: fumarate reductase, iron-sulfur protein | caldariellaquinone + succinate -> caldariellaquinol + fumarate | cytosol | - | (c5242) or (c0802) or (c5241) | -
RXN-9772: L-aspartate : fumarate oxidoreductase (deaminating) | L-aspartate + fumarate -> H+ + 2-iminosuccinate + succinate | cytosol | - | c3098 | -
RXN-19490: formyl-coenzyme A transferase | formyl-CoA + succinate <-> formate + succinyl-CoA | cytosol | - | c2910 | -
RIBONUCLEOSIDE-TRIP-REDUCT-RXN: anaerobic ribonucleoside-triphosphate reductase | formate + a ribonucleoside triphosphate + H+ -> a 2'-deoxyribonucleoside 5'-triphosphate + CO2 + H2O | cytosol | - | c5337 | -
RXN-7561: ornithine N-succinyltransferase | succinyl-CoA + L-ornithine -> H+ + N2-succinyl-L-ornithine + CoA | cytosol | - | c2147 | -
RXN-21393: fumarate reductase, iron-sulfur protein | menaquinone-9 + succinate -> menaquinol-9 + fumarate | cytosol | - | (c5242) or (c0802) or (c5241) | -
RXN-21392: cytochrome bd-II oxidase | 2 menaquinol-9 [cytosol] + dioxygen [extracellular] -> 2 menaquinone-9 [cytosol] + 2 H2O [extracellular] | several | - | (c1120) or (c1119) | -
RXN-21394: fumarate reductase, iron-sulfur protein | menaquinone-9 [cytosol] + 2 H+ [extracellular] + succinate [cytosol] -> menaquinol-9 [cytosol] + fumarate [cytosol] + 2 H+ [cytosol] | several | - | (c5242) or (c0802) or (c5241) | -
RXN-21405: glycerol-3-phosphate dehydrogenase | menaquinone-9 + sn-glycerol 3-phosphate -> menaquinol-9 + glycerone phosphate | cytosol | - | (c2784) or (c4203) or (c2783) or (c2782) | -
METHGLYSYN-RXN: methylglyoxal synthase | glycerone phosphate -> methylglyoxal + phosphate | cytosol | - | c1100 | -
RXN-19916: fructose-bisphosphate aldolase | D-sedoheptulose 1-phosphate <-> glycerone phosphate + D-erythrose | cytosol | - | (c3503) or (c2623) | -
RXN-21415: NADH dehydrogenase | menaquinone-9 [cytosol] + 5 H+ [cytosol] + NADH [cytosol] -> 4 H+ [extracellular] + menaquinol-9 [cytosol] + NAD+ [cytosol] | several | - | c1382 | -
RXN-21557: malate dehydrogenase (acceptor) | menaquinone-9 + (S)-malate -> menaquinol-9 + oxaloacetate | cytosol | - | c2751 | -
RXN-9384: O-succinylhomoserine (thiol)-lyase | O-succinyl-L-homoserine + hydrogen sulfide <-> H+ + L-homocysteine + succinate | cytosol | - | c4892 | -
RXN-21538: methionine synthase | methylcob(III)alamin-[methionine synthase] + L-homocysteine -> cob(I)alamin-[methionine synthase] + L-methionine + H+ | cytosol | - | c4976 | -
RXN-21539: methionine synthase | a 5-methyltetrahydrofolate + cob(I)alamin-[methionine synthase] + H+ -> a tetrahydrofolate + methylcob(III)alamin-[methionine synthase] | cytosol | - | c4976 | -
SUCCINATE-DEHYDROGENASE-UBIQUINONE6-RXN: fumarate reductase, iron-sulfur protein | succinate + ubiquinone-6 -> ubiquinol-6 + fumarate | cytosol | - | (c5241) or (c0801) or (c0802) or (c5242) or (c0798) | -
1.8.4.14-RXN: methionine-R-sulfoxide reductase | L-methionine-(R)-S-oxide + a reduced thioredoxin -> L-methionine + an oxidized thioredoxin + H2O | cytosol | - | c2183 | -
2.1.1.34-RXN: tRNA guanosine-2'-O-methyltransferase | S-adenosyl-L-methionine + a guanosine18 in tRNA -> a 2'-O-methylguanosine18 in tRNA + S-adenosyl-L-homocysteine + H+ | cytosol | - | c4476 | -
2.1.1.77-RXN: protein-L-isoaspartate O-methyltransferase | S-adenosyl-L-methionine + a [protein]-L-β-isoaspartate -> S-adenosyl-L-homocysteine + a protein L-β-isoaspartate α-methyl ester | cytosol | - | c3310 | -
2.7.1.156-RXN: cobinamide kinase/cobinamide phosphate guanyltransferase | a purine ribonucleoside 5'-triphosphate + adenosylcobinamide -> adenosyl-cobinamide phosphate + a purine ribonucleoside 5'-diphosphate + H+ | cytosol | - | c2479 | -
2.8.1.6-RXN: biotin synthase | 2 S-adenosyl-L-methionine + dethiobiotin + a sulfurated + 2 a reduced [2Fe-2S] ferredoxin -> an unsulfurated + biotin + 2 5'-deoxyadenosine + 2 L-methionine + 2 an oxidized [2Fe-2S] ferredoxin | cytosol | - | c0855 | -
RXN0-7192: bifunctional protein BirA | biotin + ATP + H+ -> biotinyl-5'-adenylate + diphosphate | cytosol | - | c4932 | -
RXN-22002: bifunctional protein BirA | a [biotin carboxyl-carrier protein]-L-lysine + biotinyl-5'-adenylate -> a [biotin carboxyl-carrier protein]-N6-biotinyl-L-lysine + AMP + 2 H+ | cytosol | - | c4932 | -
3.1.1.69-RXN: putative GlcNAc-PI de-N-acetylase | a 6-(N-acetyl-α-D-glucosaminyl)-1-phosphatidyl-1D-myo-inositol + H2O -> acetate + 6-(α-D-glucosaminyl)-1-phosphatidyl-1D-myo-inositol | cytosol | - | c0470 | -
2.8.3.10-RXN: citrate lyase, alpha subunit | acetyl-CoA + citrate <-> acetate + (3S)-citryl-CoA | cytosol | - | c0704 | -
3.1.13.1-RXN: exoribonuclease II | RNase II degradation substrate mRNA + H2O -> a nucleoside 5'-monophosphate | cytosol | - | c1757 | -
RXN-14473: periplasmic AppA protein | a nucleoside 5'-monophosphate + H2O -> a nucleoside + phosphate | cytosol | - | c1121 | -
3.1.13.3-RXN: oligoribonuclease | a double-stranded oligonucleotide + H2O -> a nucleoside 5'-monophosphate | cytosol | - | c5249 | -
3.1.13.5-RXN: ribonuclease D | a tRNA precursor + H2O -> a tRNA + a nucleoside 5'-monophosphate | cytosol | - | c2208 | -
3.1.21.1-RXN: endonuclease I | a double stranded DNA + H2O -> a 5'-phosphooligonucleotide | cytosol | - | c3531 | -
3.1.22.4-RXN: crossover junction endodeoxyribonuclease RuvC | DNA combined with exogenous DNA to form a recombinational junction + H2O -> resolution of recombinational junction formation of two intact strands | cytosol | - | (c2277) or (c1557) | -
3.1.26.11-RXN: ribonuclease Z | a tRNA precursor + H2O -> mature tRNA + a single-stranded oligoribonucleotide | cytosol | - | c2812 | -
3.1.26.12-RXN: ribonuclease E | RNase E degradation substrate mRNA + H2O -> an mRNA fragment | cytosol | - | c1353 | -
3.1.26.3-RXN: ribonuclease III | RNase III mRNA processing substrate + 2 H2O -> RNase III processing product mRNA + 2 an mRNA fragment | cytosol | - | c3091 | -
3.1.26.4-RXN: UDP-3-O-[3-hydroxymyristoyl] glucosamine N-acyltransferase | a RNA-DNA hybrid + H2O -> DNA + a nucleoside 5'-monophosphate | cytosol | - | (c0251) or (c0220) or (c0216) | -
3.2.1.23-RXN: beta-galactosidase, subunit alpha | a β-D-galactoside + H2O -> a non galactosylated galactose acceptor + Galactose | cytosol | - | (c3833) or (c0459) | -
3.2.1.47-RXN: alpha-galactosidase | a globotriosylceramide + H2O -> a lactosylceramide + Galactose | cytosol | - | c5124 | -
3.2.1.52-RXN: beta-N-acetylhexosaminidase | an N-acetyl-β-D-hexosaminide + H2O -> an N-acetyl-β-D-hexosamine + an alcohol | cytosol | - | c1380 | -
3.2.2.21-RXN: DNA-3-methyladenine glycosylase 2 | an alkylated DNA + H2O -> a DNA containing an apurinic/apyrimidinic site + an alkylated nucleobase | cytosol | - | c2595 | -
3.1.21.7-RXN: endonuclease V | a DNA containing an apurinic/apyrimidinic site + H2O -> a 2'-deoxyribonucleoside 5'-monophosphate + H+ | cytosol | - | c4955 | -
4.2.99.18-RXN: nicotinate (nicotinamide) nucleotide adenylyltransferase | a DNA containing an apurinic/apyrimidinic site -> a 3'-terminal unsaturated sugar + a 5'-phospho-[DNA] + H+ | cytosol | - | (c0793) or (c2025) or (c0730) | -
DNA-LIGASE-NAD+-RXN: NAD(+)-dependent DNA ligase LigB | a [DNA]-3'-hydroxyl + a 5'-phospho-[DNA] + NAD+ -> a deoxyribonucleic acid + AMP + β-nicotinamide D-ribonucleotide + H+ | cytosol | - | (c4471) or (c2945) | -
3.1.11.1-RXN: exodeoxyribonuclease I | a deoxyribonucleic acid + H2O -> a deoxyribonucleic acid + a 2'-deoxyribonucleoside 5'-monophosphate | cytosol | - | c2539 | -
RXN0-4961: DNA polymerase III, chi subunit | a deoxyribonucleic acid + H2O -> a 2'-deoxyribonucleoside 5'-monophosphate | cytosol | - | (c5452) or (c1213 and c0252) or (c1371) or (c0731) or (c5359) or (c2252) or (c0589) or (c0379) | -
RXN-17918: NAD(+)-dependent DNA ligase LigB | a [DNA ligase]-N6-(5'-adenylyl)-L-lysine + a 5'-phospho-[DNA] + 2 H+ -> an adenosine-5'-diphospho-5'-[DNA] + a [DNA ligase]-L-lysine | cytosol | - | (c4471) or (c2945) | -
RXN-17919: NAD(+)-dependent DNA ligase LigB | an adenosine-5'-diphospho-5'-[DNA] + a [DNA]-3'-hydroxyl -> a deoxyribonucleic acid + AMP + H+ | cytosol | - | (c4471) or (c2945) | -
RXN-17920: NAD(+)-dependent DNA ligase LigB | NAD+ + a [DNA ligase]-L-lysine -> a [DNA ligase]-N6-(5'-adenylyl)-L-lysine + β-nicotinamide D-ribonucleotide + 2 H+ | cytosol | - | (c4471) or (c2945) | -
3.2.2.23-RXN: formamidopyrimidine-DNA glycosylase | a ring-opened 7-methylguanine in DNA + H2O -> 2,6-diamino-4-hydroxy-5-(N-methyl)formamidopyrimidine + a 5'-phospho-[DNA] + a [DNA]-nucleotide-3'-phosphate + 4-oxo-2-pentenal + 2 H+ | cytosol | - | c4459 | -
3.4.11.1-RXN: Xaa-Pro aminopeptidase | H2O + a peptide with an N-terminal Xaa-L-proline -> H+ + a proteinogenic amino acid + a peptide with an N-terminal L-proline | cytosol | - | (c5360) or (c3490) | -
3.4.11.18-RXN: methionine aminopeptidase, type I | a peptide with an N-terminal L-methionine + H2O -> L-methionine + a peptide | cytosol | - | c0203 | -
3.4.11.2-RXN: aminopeptidase N | a peptide with an N-terminal L-alanine + H2O -> L-alanine + a peptide | cytosol | - | c1075 | -
RXN-20406: glutamate--cysteine ligase | L-glutamate + L-alanine + ATP -> γ-L-glutamyl-D-alanine + ADP + phosphate + H+ | cytosol | - | c3245 | -
RXN-20407: glutathione synthase | glycine + γ-L-glutamyl-D-alanine + ATP -> norophthalmate + ADP + phosphate + H+ | cytosol | - | c3533 | -
3.4.11.4-RXN: peptidase T | a tripeptide + H2O -> a proteinogenic amino acid + a dipeptide | cytosol | - | c1479 | -
3.4.11.9-RXN: Xaa-Pro aminopeptidase | a peptide with an N-terminal Xaa-L-proline + H2O -> a proteinogenic amino acid + a peptide with an N-terminal L-proline + H+ | cytosol | - | c3490 | -
3.4.13.21-RXN: dipeptidase E | a dipetide with an N-terminal L-aspartate + H2O -> L-aspartate + a proteinogenic amino acid | cytosol | - | c4980 | -
3.4.13.9-RXN: Xaa-Pro dipeptidase | a dipeptide with a C-terminal L-proline + H2O -> a proteinogenic amino acid + L-proline | cytosol | - | c4794 | -
3.4.15.5-RXN: peptidyl-dipeptidase Dcp | a peptidyl-dipeptidase Dcp substrate + H2O -> a peptide + a dipeptide | cytosol | - | c1964 | -
3.4.17.13-RXN: muramoyltetrapeptide carboxypeptidase | N-acetyl-D-glucosaminyl-N-acetylmuramoyl-L-alanyl-D-glutamyl-6-carboxy-L-lysyl-D-alanine + H2O -> N-acetyl-D-glucosaminyl-N-acetylmuramoyl-L-alanyl-D-glutamyl-6-carboxy-L-lysine + D-alanine | cytosol | - | c1641 | -
RXN-19249: D-alanyl-D-alanine carboxypeptidase/D-alanyl-D-alanine-endopeptidase | Nα,Nε-diacetyl-lysyl-D-alanyl-D-alanine + H2O <-> Nα,Nε-diacetyl-lysyl-D-alanine + D-alanine | cytosol | - | (c0924) or (c2538) or (c3939) | -
RXN-19253: D-alanyl-D-alanine carboxypeptidase/D-alanyl-D-alanine-endopeptidase | L-alanyl-γ-D-glutamyl-L-lysyl-D-alanyl-D-alanine + H2O <-> L-alanyl-γ-D-glutamyl-L-lysyl-D-alanine + D-alanine | cytosol | - | (c0924) or (c2538) or (c3939) | -
RXN-19256: D-alanyl-D-alanine carboxypeptidase/D-alanyl-D-alanine-endopeptidase | N-acetyl-muramoyl-(L-alanyl-γ-D-glutamyl-L-lysyl-D-alanyl-D-alanine) + H2O <-> N-acetyl-muramoyl-(L-alanyl-γ-D-glutamyl-L-lysyl-D-alanine) + D-alanine | cytosol | - | (c0924) or (c2538) or (c3939) | -
3.4.17.8-RXN: D-alanyl-D-alanine carboxypeptidase/D-alanyl-D-alanine-endopeptidase | UDP-N-acetyl-α-D-muramoyl-L-alanyl-γ-D-glutamyl-meso-2,6-diaminopimeloyl-D-alanyl-D-alanine + H2O -> UDP-N-acetylmuramoyl-L-alanyl-γ-D-glutamyl-meso-2,6-diaminopimeloyl-D-alanine + D-alanine | cytosol | - | (c0924) or (c2538) or (c3939) | -
3.4.19.5-RXN: beta-aspartyl peptidase | a [peptide] with N-terminal β aspartate + H2O -> L-aspartate + a peptide | cytosol | - | c5408 | -
3.4.21.83-RXN: oligopeptidase B | an oligopeptide + H2O -> 2 a peptide | cytosol | - | c2256 | -
3.4.21.88-RXN: LexA repressor | H2O + repressor LexA -> cleaved repressor LexA | cytosol | - | c5014 | -
3.4.21.89-RXN: signal peptidase I | a peptide with a leader sequence + H2O -> a peptide + a leader sequence | cytosol | - | c3092 | -
3.4.23.43-RXN: type 4 prepilin peptidase | a type IV prepilin + H2O -> a [protein] C-terminal glycine + an N-terminal L-phenylalanyl-[type IV prepilin] | cytosol | - | c4106 | -
3.4.24.57-RXN: O-sialoglycoprotein endopeptidase | a O-sialoglycoprotein + H2O -> 2 a peptide + 2 H+ | cytosol | - | c3815 | -
3.4.24.70-RXN: oligopeptidase A | H2O + an oligopeptide -> 2 a peptide | cytosol | - | c4297 | -
3.5.1.27-RXN: peptide deformylase | H2O + an N-formyl-L-methionylaminoacyl-tRNA -> a L-methionylaminoacyl-tRNA + formate + H+ | cytosol | - | c4047 | -
3.5.1.88-RXN: peptide deformylase | a [protein] N-terminal-formyl-L-methionine + H2O -> an N-terminal L-methionyl-[protein] + formate | cytosol | - | c4047 | -
3.6.1.41-RXN: bis(5'-nucleosyl)-tetraphosphatase (symmetrical) | H2O + P1,P4-bis(5'-adenosyl) tetraphosphate -> 2 H+ + 2 ADP | cytosol | - | c0061 | -
3.6.3.28-RXN: phosphonate ABC transporter, ATP-binding protein | ATP [cytosol] + phosphonate [extracellular] + H2O [cytosol] -> ADP [cytosol] + phosphonate [cytosol] + phosphate [cytosol] + H+ [cytosol] | several | - | c5111 | -
3.6.3.3-RXN: cadmium-translocating P-type ATPase | Cd2+ [cytosol] + ATP [cytosol] + H2O [cytosol] -> Cd2+ [extracellular] + ADP [cytosol] + phosphate [cytosol] + H+ [cytosol] | several | - | c4262 | -
3.6.3.31-RXN: spermidine/putrescine ABC transporter, ATP-binding protein | a polyamine [extracellular] + H2O [cytosol] + ATP [cytosol] -> a polyamine [cytosol] + phosphate [cytosol] + ADP [cytosol] + H+ [cytosol] | several | - | c1477 | -
3.6.3.33-RXN: vitamin B12 import ATP-binding protein BtuD | a Coα-[α-(5,6-dimethylbenzimidazolyl)]-cobamide [extracellular] + H2O [cytosol] + ATP [cytosol] -> a Coα-[α-(5,6-dimethylbenzimidazolyl)]-cobamide [cytosol] + phosphate [cytosol] + ADP [cytosol] | several | - | c2105 | -
3.6.3.44-RXN: multidrug resistance, ATP-binding protein mdlA | ATP [cytosol] + a xenobiotic [cytosol] + H2O [cytosol] -> ADP [cytosol] + phosphate [cytosol] + a xenobiotic [extracellular] | several | - | (c0566) or (c0565) | -
4.1.2.20-RXN: 2-dehydro-3-deoxyglucarate aldolase | (2S,3S)-2,3-dihydroxy-5-oxohexanedioate -> pyruvate + tartronate semialdehyde | cytosol | - | c3881 | -
PYFLAVOXRE-RXN: pyruvate-flavodoxin oxidoreductase | pyruvate + CoA + an oxidized flavodoxin + H+ <-> acetyl-CoA + CO2 + a reduced flavodoxin | cytosol | - | c1823 | -
2.3.1.118-RXN: N-hydroxyarylamine O-acetyltransferase | an N-hydroxy-arylamine + acetyl-CoA -> an N-acetoxyarylamine + CoA | cytosol | - | c1895 | -
2.3.1.128-RXN: ribosomal-protein-alanine acetyltransferase | an N-terminal L-alanyl-[S18 protein of 30S ribosome] + acetyl-CoA -> an N-terminal N-acetyl-L-alanyl-[S18 protein of 30S ribosome] + CoA + H+ | cytosol | - | (c5453) or (c1333) | -
DIAMACTRANS-RXN: diamine N-acetyltransferase | acetyl-CoA + an aliphatic α,ω-diamine -> N-acetyl-diamine + CoA + H+ | cytosol | - | c1974 | -
MALTACETYLTRAN-RXN: maltose O-acetyltransferase | maltose + acetyl-CoA -> 6-O-acetyl-α-D-glucopyranosyl-(1→4)-D-glucose + CoA | cytosol | - | c0577 | -
RXN-18434: ribosomal-protein-alanine acetyltransferase | an N-terminal L-alanyl-[S5 protein of 30S ribosome] + acetyl-CoA -> an N-terminal N-acetyl-L-alanyl-[S5 protein of 30S ribosome] + CoA + H+ | cytosol | - | (c5453) or (c1333) | -
RXN-19536: diamine N-acetyltransferase | acetyl-CoA + propane-1,3-diamine -> N-(3-aminopropyl)acetamide + CoA + H+ | cytosol | - | c1974 | -
RXN-20154: acetyl-CoA acetyltransferase | acetyl-CoA + a [protein]-L-cysteine <-> a [protein] S-acetyl-L-cysteine + CoA | cytosol | - | (c3441) or (c4792) or (c2767) or (c2887) | -
RXN-20155: acetyl-CoA acetyltransferase | a [protein] S-acetyl-L-cysteine + acetyl-CoA <-> acetoacetyl-CoA + a [protein]-L-cysteine | cytosol | - | (c4792) or (c3441) or (c2767) or (c2887) | -
2.1.1.63-RXN: methylated-DNA-[protein]-cysteine S-methyltransferase | an O6-methylguanine in DNA + a [protein]-L-cysteine -> a guanine in DNA + a [protein]-S-methyl-L-cysteine | cytosol | - | (c0573) or (c1808) or (c0478) or (c2754) | -
RXN-17823: methylated-DNA-[protein]-cysteine S-methyltransferase | a DNA methyl phosphotriester + a [protein]-L-cysteine -> a deoxyribonucleic acid + a [protein]-S-methyl-L-cysteine + H+ | cytosol | - | (c0573) or (c1808) | -
RXN-17824: methylated-DNA-[protein]-cysteine S-methyltransferase | an O4-methylthymine in DNA + a [protein]-L-cysteine -> a thymine in DNA + a [protein]-S-methyl-L-cysteine | cytosol | - | (c0573) or (c1808) or (c0478) or (c2754) | -
RXN0-7165: spermidine N8-acetyltransferase | acetyl-CoA + spermidine -> N8-acetylspermidine + H+ + CoA | cytosol | - | c1974 | -
RNTRACTIV-RXN: anaerobic ribonucleoside-triphosphate reductase activating enzyme | S-adenosyl-L-methionine + an inactive ribonucleoside triphosphate reductase + a reduced flavodoxin -> an active ribonucleoside triphosphate reductase + 5'-deoxyadenosine + L-methionine + a flavodoxin semiquinone + H+ | cytosol | - | c5336 | -
RXN-21798: protein fixA | 2 NADH + an electron-transfer quinone + 2 a flavodoxin semiquinone + 2 H+ -> 2 NAD+ + an electron-transfer quinol + 2 a reduced flavodoxin | cytosol | - | (c0053) or (c0050) | -
RXN-20992: cytochrome bd-II oxidase | 2 an electron-transfer quinol [cytosol] + 4 H+ [cytosol] + dioxygen [cytosol] -> 2 an electron-transfer quinone [cytosol] + 4 H+ [extracellular] + 2 H2O [cytosol] | several | - | (c1120) or (c1119) | -
RXN0-7229: glycolate oxidase | an electron-transfer quinone + glycolate -> an electron-transfer quinol + glyoxylate | cytosol | - | c3709 | -
RXN0-7230: choline dehydrogenase | an electron-transfer quinone + choline -> an electron-transfer quinol + betaine aldehyde | cytosol | - | c0431 | -
RXN-19891: (R)-2-hydroxyglutaryl-CoA dehydratase activator | a reduced flavodoxin + an inactive (R)-2-hydroxyglutaryl-CoA dehydratase + 2 ATP + 2 H2O -> a flavodoxin semiquinone + an active (R)-2-hydroxyglutaryl-CoA dehydratase + 2 ADP + 2 phosphate + 3 H+ | cytosol | - | c5417 | -
TDCEACT-RXN: anaerobic ribonucleoside-triphosphate reductase activating protein | a [formate C acetyltransferase]-glycine + S-adenosyl-L-methionine + a reduced flavodoxin -> a [formate C acetyltransferase]-glycin -2-yl radical + 5'-deoxyadenosine + L-methionine + a flavodoxin semiquinone + H+ | cytosol | - | (c5336) or (c1038) | -
RXN-12074: L-serine ammonia-lyase | (R)-4-hydroxy-4-methyl-2-oxoglutarate <-> 2 pyruvate | cytosol | - | c3870 | -
RXN-12583: pyruvate:thiamin diphosphate acetaldehydetransferase (decarboxylating) | H+ + pyruvate + thiamine diphosphate -> CO2 + 2-(α-hydroxyethyl)thiamine diphosphate | cytosol | - | (c0142) or (c1004) | -
RXN-12508: 2-(α-hydroxyethyl)-TPP:[dihydrolipoyllysine-residue acetyltransferase]-lipoyllysine acetyltransferase | 2-(α-hydroxyethyl)thiamine diphosphate + a [pyruvate dehydrogenase E2 protein] N6-lipoyl-L-lysine -> a [pyruvate dehydrogenase E2 protein] N6-S-acetyldihydrolipoyl-L-lysine + thiamine diphosphate | cytosol | - | (c0142) or (c1004) | -
RXN0-305: hydroxypyruvate isomerase | hydroxypyruvate <-> tartronate semialdehyde | cytosol | - | c0623 | -
4.3.1.15-RXN: diaminopropionate ammonia-lyase | 2,3-diaminopropanoate + H2O -> 2 ammonium + pyruvate | cytosol | - | c3449 | -
5.3.4.1-RXN: thiol:disulfide interchange protein DsbG | a protein with incorrect disulfide bonds -> a protein with correct disulfide bonds | cytosol | - | c0692 | -
5.99.1.3-RXN: DNA topoisomerase I | a double stranded DNA + ATP -> a negatively supercoiled DNA + ADP + phosphate | cytosol | - | (c2166) or (c4621) or (c1741) or (c2773) | -
5.99.1.2-RXN: DNA topoisomerase III | a negatively supercoiled DNA -> a relaxed DNA | cytosol | - | (c2166) or (c3760) or (c1741) or (c3776) | -
6-PHOSPHO-BETA-GLUCOSIDASE-RXN: putative 6-phospho-beta-glucosidase BglA | D-cellobiose 6'-phosphate + H2O -> D-glucopyranose 6-phosphate + D-glucopyranose | cytosol | - | (c3482) or (c4643) or (c2133) or (c1955) | -
RXN-16998: phosphoglucomutase, alpha-D-glucose phosphate-specific | α-glucose 1,6-bisphosphate + a phosphoglucomutase <-> D-glucopyranose 6-phosphate + a phosphorylated phosphoglucomutase | cytosol | - | c0775 | -
RXN-16997: phosphoglucomutase, alpha-D-glucose phosphate-specific | a phosphorylated phosphoglucomutase + α-D-glucopyranose 1-phosphate <-> α-glucose 1,6-bisphosphate + a phosphoglucomutase | cytosol | - | c0775 | -
GLUCISOM-RXN: glucose isomerase | D-glucopyranose <-> keto-D-fructose | cytosol | - | c4385 | -
RXN-14260: 4-alpha-glucanotransferase | D-glucopyranose + maltopentaose <-> maltotetraose + maltose | cytosol | - | c4193 | -
RXN-14261: 4-alpha-glucanotransferase | maltohexaose + D-glucopyranose <-> maltopentaose + maltose | cytosol | - | c4193 | -
RXN-14281: maltodextrin glucosidase | maltopentaose + H2O -> maltotetraose + D-glucopyranose | cytosol | - | c0513 | -
ABC-10-RXN: ferric enterobactin ABC transporter, ATP-binding protein FepC | ATP [cytosol] + iron(III)-enterobactin complex [extracellular] + H2O [cytosol] -> ADP [cytosol] + phosphate [cytosol] + iron(III)-enterobactin complex [cytosol] + H+ [cytosol] | several | - | c0675 | -
ABC-16-RXN: maltose/maltodextrin ABC transporter, ATP-binding protein MalK | maltose [extracellular] + ATP [cytosol] + H2O [cytosol] -> maltose [cytosol] + ADP [cytosol] + phosphate [cytosol] + H+ [cytosol] | several | - | c5005 | -
ABC-2-RXN: galactose ABC transporter, ATP-binding protein | H2O [cytosol] + ATP [cytosol] + L-arabinose [extracellular] -> phosphate [cytosol] + ADP [cytosol] + H+ [cytosol] + L-arabinose [cytosol] | several | - | (c2312) or (c2683) or (c2314) or (c2313) | -
ABC-20-RXN: nickel ABC transporter, periplasmic nickel-binding protein NikA | Ni2+ [extracellular] + ATP [cytosol] + H2O [cytosol] -> Ni2+ [cytosol] + ADP [cytosol] + phosphate [cytosol] + H+ [cytosol] | several | - | (c4270) or (c4271) or (c4273) or (c4272) or (c4269) | -
ABC-23-RXN: phosphonate ABC transporter, ATP-binding protein | ATP [cytosol] + H2O [cytosol] + an alkylphosphonate [extracellular] -> ADP [cytosol] + phosphate [cytosol] + an alkylphosphonate [cytosol] + H+ [cytosol] | several | - | c5111 | -
ABC-24-RXN: spermidine/putrescine ABC transporter, ATP-binding protein | ATP [cytosol] + spermidine [extracellular] + H2O [cytosol] -> ADP [cytosol] + phosphate [cytosol] + spermidine [cytosol] + H+ [cytosol] | several | - | c1477 | -
GSPAMID-RXN: glutathionylspermidine amidase/glutathionylspermidine synthase | glutathionylspermidine + H2O <-> glutathione + spermidine | cytosol | - | c3725 | -
PRODISULFREDUCT-RXN: glutaredoxin | 2 glutathione + a protein with a disulfide bond -> glutathione disulfide + a protein with reduced L-cysteine residues | cytosol | - | (c0982) or (c4433) | -
DISULFOXRED-RXN: chaperone protein DnaJ | a protein with reduced L-cysteine residues + a [disulfide-bond carrier protein] carrying a disulfide bond -> a [disulfide-bond carrier protein] with reduced L-cysteine residues + a protein with a disulfide bond | cytosol | - | c0020 | -
1.6.4.4-RXN: thiol:disulfide interchange protein DsbD | a protein with a disulfide bond + NAD(P)H + H+ -> a protein with reduced L-cysteine residues + NAD(P)+ | cytosol | - | c5218 | -
3-DEHYDRO-L-GULONATE-2-DEHYDROGENASE-RXN: 3-dehydro-L-gulonate 2-dehydrogenase | 3-dehydro-L-gulonate + NAD(P)+ <-> 2,3-didehydro-L-gulonate + NAD(P)H + H+ | cytosol | - | c4396 | -
R621-RXN: flavohemoprotein | 2 dioxygen + 2 nitric oxide + NAD(P)H -> 2 nitrate + NAD(P)+ + H+ | cytosol | - | c3075 | -
RXN-14245: oxygen-insensitive NAD(P)H nitroreductase | (6R)-L-erythro-6,7-dihydrobiopterin + NAD(P)H + H+ -> (6R)-L-erythro-5,6,7,8-tetrahydrobiopterin + NAD(P)+ | cytosol | - | c0664 | -
RXN66-546: pyrroline-5-carboxylate reductase | NAD(P)H + (3R,5S)-3-hydroxy-1-pyrroline-5-carboxylate + 2 H+ -> trans-4-hydroxy-L-proline + NAD(P)+ | cytosol | - | c0493 | -
RXN-18092: gamma-glutamyltransferase | glutathione + glycyl-glycine -> γ-L-glutamyl-glycylglycine + L-cysteinylglycine | cytosol | - | c4236 | -
RXN-21025: arsenate reductase | thiarsahydroxy-[arsenate reductase] + glutathione + H+ -> S-glutathionyl-thiarsahydroxy-[arsenate reductase] + H2O | cytosol | - | (c4301) or (c3012) | -
RXN-21026: arsenate reductase | S-glutathionyl-thiarsahydroxy-[arsenate reductase] + a glutaredoxin dithiol -> S-arsorososulfanethiol-[arsenate reductase] + a [glutaredoxin]-glutathione disulfide + H2O | cytosol | - | (c4301) or (c3012) | -
RXN-21027: arsenate reductase | S-arsorososulfanethiol-[arsenate reductase] + 2 H2O -> an [arsenate reductase]-L-cysteine + arsenite + H+ | cytosol | - | (c4301) or (c3012) | -
RXN-21024: arsenate reductase | an [arsenate reductase]-L-cysteine + arsenate + H+ -> thiarsahydroxy-[arsenate reductase] + H2O | cytosol | - | (c4301) or (c3012) | -
ABC-25-RXN: putrescine ABC transporter, ATP-binding protein | ATP [cytosol] + putrescine [extracellular] + H2O [cytosol] -> ADP [cytosol] + phosphate [cytosol] + putrescine [cytosol] + H+ [cytosol] | several | - | (c0988) or (c1477) | -
ABC-27-RXN: phosphate ABC transporter, ATP-binding protein | ATP [cytosol] + phosphate [extracellular] + H2O [cytosol] -> ADP [cytosol] + 2 phosphate [cytosol] + H+ [cytosol] | several | - | c4649 | -
ABC-28-RXN: ribose ABC transporter, ATP-binding protein | ATP [cytosol] + D-ribopyranose [extracellular] + H2O [cytosol] -> ADP [cytosol] + phosphate [cytosol] + D-ribopyranose [cytosol] + H+ [cytosol] | several | - | c4677 | -
ABC-32-RXN: thiamine ABC transporter, ATP-binding protein | ATP [cytosol] + thiamine [extracellular] + H2O [cytosol] -> ADP [cytosol] + phosphate [cytosol] + thiamine [cytosol] + H+ [cytosol] | several | - | c0082 | -
ABC-33-RXN: xylose ABC transporter | ATP [cytosol] + H2O [cytosol] + D-xylose [extracellular] -> ADP [cytosol] + phosphate [cytosol] + H+ [cytosol] + D-xylose [cytosol] | several | - | (c2312) or (c2683) or (c2314) or (c2313) | -
ABC-42-RXN: galactose ABC transporter, ATP-binding protein | D-allose [extracellular] + ATP [cytosol] + H2O [cytosol] -> D-allose [cytosol] + ADP [cytosol] + phosphate [cytosol] + H+ [cytosol] | several | - | (c2312) or (c2683) or (c2314) or (c2313) | -
ABC-5-RXN: vitamin B12 import ATP-binding protein BtuD | ATP [cytosol] + cob(I)alamin [extracellular] + H2O [cytosol] -> ADP [cytosol] + phosphate [cytosol] + cob(I)alamin [cytosol] + H+ [cytosol] | several | - | c2105 | -
ABC-64-RXN: taurine ABC transporter, ATP-binding protein | taurine [extracellular] + ATP [cytosol] + H2O [cytosol] -> taurine [cytosol] + ADP [cytosol] + phosphate [cytosol] + H+ [cytosol] | several | - | c0473 | -
ABC-7-RXN: sulfate/thiosulfate ABC transporter, ATP-binding protein | ATP [cytosol] + thiosulfate [extracellular] + H2O [cytosol] -> ADP [cytosol] + phosphate [cytosol] + thiosulfate [cytosol] + H+ [cytosol] | several | - | c2956 | -
RXN0-6385: thiosulfate sulfurtransferase glpE | thiosulfate + a reduced thioredoxin -> an oxidized thioredoxin + sulfite + hydrogen sulfide + H+ | cytosol | - | c4202 | -
ABC-70-RXN: sulfate/thiosulfate ABC transporter, ATP-binding protein | ATP [cytosol] + sulfate [extracellular] + H2O [cytosol] -> ADP [cytosol] + sulfate [cytosol] + phosphate [cytosol] + H+ [cytosol] | several | - | c2956 | -
ACYL-COA-HYDROLASE-RXN: acyl-CoA thioesterase II | an acyl-CoA + H2O -> CoA + a carboxylate + H+ | cytosol | - | (c0571) or (c1719) or (c0815) | -
ADENYLATECYC-RXN: adenylate cyclase | ATP -> cyclic-AMP + diphosphate | cytosol | - | (c3802) or (c4725) | -
ADPSUGPPHOSPHAT-RXN: ADP compounds hydrolase NudE | an ADP-sugar + H2O -> AMP + an α-D-aldose 1-phosphate + 2 H+ | cytosol | - | c4167 | -
ALKAPHOSPHA-RXN: alkaline phosphatase isozyme conversion peptidase | a phosphate monoester + H2O -> an alcohol + phosphate | cytosol | - | (c3320) or (c0490) | -
ALLOPHANATE-HYDROLASE-RXN: allophanate hydrolase | urea-1-carboxylate + H2O + 3 H+ -> 2 ammonium + 2 CO2 | cytosol | - | (c0790) or (c0791) | -
AMINOCYL-TRNA-HYDROLASE-RXN: peptidyl-tRNA hydrolase | H2O + an N-modified aminoacyl-[tRNA] -> an N-modified amino acid + H+ + an uncharged tRNA | cytosol | - | (c0382) or (c1662) or (c0230) | -
ARYLSULFAT-RXN: sulfatase | an aryl sulfate + H2O -> a phenol + sulfate + H+ | cytosol | - | (c5119) or (c4364) or (c1927) or (c4914) | -
BETA-LACTAMASE-RXN: beta-lactamase precursor | H2O + a β-lactam -> a substituted β-amino acid + H+ | cytosol | - | c5238 | -
CARBODEHYDRAT-RXN: carbonic anhydrase | carbonic acid <-> H2O + CO2 | cytosol | - | c0155 | -
CDPDIGLYPYPHOSPHA-RXN: CDP-diacylglycerol pyrophosphatase | a CDP-diacylglycerol + H2O -> a 1,2-diacyl-sn-glycerol 3-phosphate + CMP + 2 H+ | cytosol | - | (c4870) or (c4940) | -
CITLY-RXN: citrate lyase, alpha subunit | citrate -> oxaloacetate + acetate | cytosol | - | (c0704) or (c0706) | -